LEUSYN-PWY, BRANCHED-CHAIN-AA-SYN-PWY in an organism or community that the file does not name
Subsystem of Generated from BioCyc Pathway/Genome Database (djinnome/ypes214092cyc), a genome-scale metabolic model of an organism or community that the file does not name. It holds 6 reactions and 5 genes.

1. 2-ISOPROPYLMALATESYN-RXN, EC 2.3.3.13
   3-methyl-2-oxobutanoate + acetyl-CoA + H2O => H+ + (2S)-2-isopropylmalate + CoA  (CCO-CYTOSOL)
   Genes: YPO0533

2. 3-ISOPROPYLMALISOM-RXN
   (2S)-2-isopropylmalate => 2-isopropylmaleate + H2O  (CCO-CYTOSOL)
   Genes: (YPO0530) or (YPO0531)

3. 3-Isopropylmalate hydro-lyase
   2-isopropylmaleate + H2O => (2R,3S)-3-isopropylmalate  (CCO-CYTOSOL)
   Genes: (YPO0530) or (YPO0531)

4. 3-ISOPROPYLMALDEHYDROG-RXN
   (2R,3S)-3-isopropylmalate + NAD+ => (2S)-2-isopropyl-3-oxosuccinate + NADH + H+  (CCO-CYTOSOL)
   Genes: YPO0532

5. 2-Oxo-4-methyl-3-carboxypentanoate decarboxylation
   H+ + (2S)-2-isopropyl-3-oxosuccinate => 4-methyl-2-oxopentanoate + CO2  (CCO-CYTOSOL)

6. L-Leucine:2-oxoglutarate aminotransferase, EC 2.6.1.6, 2.6.1.42
   L-glutamate + 4-methyl-2-oxopentanoate => L-leucine + 2-oxoglutarate  (CCO-CYTOSOL)
   Genes: YPO3899

Genes: YPO0532, YPO0530, YPO0531, YPO3899, YPO0533